Lactobacillus plantarum strain DSM 20246 (Tjmoutinho/Lactobacillus): Pyrimidine metabolism
Organism: Lactiplantibacillus plantarum
42 reactions and 43 genes.
The model file names no subsystems; reactions are grouped by the subsystem or pathway that their identifiers have in BiGG, VMH, KEGG or MetaCyc, so a group may be only a fragment of its pathway.

reaction | equation | compartment | EC | gene rule | PMID
rxn00364_c: ATP:CMP phosphotransferase | ATP + CMP + H+ <=> ADP + CDP | cytosol | 2.7.4.14, 2.7.4.25 | 1590_._346_._peg_._393 | -
rxn06076_c: 2'-Deoxycytidine diphosphate:oxidized-thioredoxin 2'-oxidoreductase | CDP + trdrd => H2O + dCDP + trdox | cytosol | 1.17.4.1 | (1590_._346_._peg_._1109 or 1590_._346_._peg_._2781) and (1590_._346_._peg_._1110 or 1590_._346_._peg_._835) and (1590_._346_._peg_._1112 or 1590_._346_._peg_._834) | -
rxn01673_c: ATP:dCDP phosphotransferase | ATP + dCDP <=> ADP + dCTP | cytosol | 2.7.4.6 | 1590_._346_._peg_._2419 | -
rxn01219_c: ATP:dCMP phosphotransferase | ATP + H+ + dCMP <=> ADP + dCDP | cytosol | 2.7.4.14, 2.7.4.25 | 1590_._346_._peg_._393 | -
rxn05289_c: NADPH:oxidized-thioredoxin oxidoreductase | NADPH + H+ + trdox <=> NADP + trdrd | cytosol | 1.6.4.5, 1.8.1.9 | 1590_._346_._peg_._1154 or 1590_._346_._peg_._2286 | -
rxn05235_c: 2'-Deoxyuridine 5'-triphosphate:oxydized-thioredoxin 2'-oxidoreductase | CTP + trdrd => H2O + dCTP + trdox | cytosol | 1.17.4.2 | 1590_._346_._peg_._1107 or 1590_._346_._peg_._1812 | -
rxn05236_c: 2'-Deoxyuridine 5'-triphosphate:oxydized-thioredoxin 2'-oxidoreductase | UTP + trdrd => H2O + dUTP + trdox | cytosol | 1.17.4.2 | 1590_._346_._peg_._1107 or 1590_._346_._peg_._1812 | -
rxn01678_c: ATP:dUDP phosphotransferase | ATP + dUDP <=> ADP + dUTP | cytosol | 2.7.4.6 | 1590_._346_._peg_._2419 | -
rxn01519_c: dUTP nucleotidohydrolase | H2O + dUTP => PPi + 2 H+ + dUMP | cytosol | 3.6.1.19, 3.6.1.23 | 1590_._346_._peg_._812 or 1590_._346_._peg_._2590 | -
rxn01518_c: ATP:deoxyuridine 5'-phosphotransferase | ATP + Deoxyuridine <=> ADP + H+ + dUMP | cytosol | 2.7.1.21 | 1590_._346_._peg_._2170 | -
rxn01517_c: ATP:dUMP phosphotransferase | ATP + H+ + dUMP <=> ADP + dUDP | cytosol | 2.7.4.4, 2.7.4.9 | 1590_._346_._peg_._149 | -
rxn01520_c: 5,10-Methylenetetrahydrofolate:dUMP C-methyltransferase | 5-10-Methylenetetrahydrofolate + dUMP => dTMP + Dihydrofolate | cytosol | 2.1.1.45 | 1590_._346_._peg_._382 | -
rxn01143_c: ATP:thymidine 5'-phosphotransferase | ATP + Thymidine <=> ADP + H+ + dTMP | cytosol | 2.7.1.21 | 1590_._346_._peg_._2170 | -
rxn01513_c: ATP:dTMP phosphotransferase | ATP + H+ + dTMP <=> ADP + dTDP | cytosol | 2.7.4.12, 2.7.4.13, 2.7.4.9 | 1590_._346_._peg_._849 | -
rxn01512_c: ATP:dTDP phosphotransferase | ATP + dTDP <=> ADP + TTP | cytosol | 2.7.4.6 | 1590_._346_._peg_._2419 | -
rxn06075_c: 2'-Deoxyuridine 5'-diphosphate:oxidized-thioredoxin 2'-oxidoreductase | UDP + trdrd => H2O + dUDP + trdox | cytosol | 1.17.4.1 | (1590_._346_._peg_._1109 or 1590_._346_._peg_._2781) and (1590_._346_._peg_._1110 or 1590_._346_._peg_._835) and (1590_._346_._peg_._1112 or 1590_._346_._peg_._834) | -
rxn00409_c: ATP:CDP phosphotransferase | ATP + CDP <=> ADP + CTP | cytosol | 2.7.4.6 | 1590_._346_._peg_._2419 | -
rxn00410_c: UTP:ammonia ligase(ADP-forming) | ATP + NH3 + UTP <=> ADP + Phosphate + CTP + 2 H+ | cytosol | 6.3.4.2 | 1590_._346_._peg_._720 or 1590_._346_._peg_._1167 | -
rxn01217_c: dCMP aminohydrolase | H2O + H+ + dCMP => NH3 + dUMP | cytosol | 3.5.4.12 | 1590_._346_._peg_._611 | -
rxn01362_c: Orotidine-5'-phosphate:diphosphate phospho-alpha-D-ribosyl-transferase | PRPP + Orotate => PPi + H+ + Orotidylic acid | cytosol | 2.4.2.10 | 1590_._346_._peg_._2799 or 1590_._346_._peg_._2820 | -
rxn00710_c: orotidine-5'-phosphate carboxy-lyase (UMP-forming) | H+ + Orotidylic acid => CO2 + UMP | cytosol | 4.1.1.23 | 1590_._346_._peg_._2800 | -
rxn00713_c: GTP:uridine 5'-phosphotransferase | GTP + Uridine <=> GDP + H+ + UMP | cytosol | 2.7.1.48 | 1590_._346_._peg_._100 | -
rxn00119_c: ATP:UMP phosphotransferase | ATP + H+ + UMP <=> ADP + UDP | cytosol | 2.7.4.14, 2.7.4.22, 2.7.4.4 | 1590_._346_._peg_._1500 or 1590_._346_._peg_._149 | -
rxn00709_c: ATP:uridine 5'-phosphotransferase | ATP + Uridine <=> ADP + H+ + UMP | cytosol | 2.7.1.48 | 1590_._346_._peg_._100 | -
rxn00715_c: ITP:uridine 5'-phosphotransferase | ITP + Uridine <=> H+ + IDP + UMP | cytosol | 2.7.1.48 | 1590_._346_._peg_._100 | -
rxn00707_c: ITP:cytidine 5'-phosphotransferase | ITP + Cytidine <=> CMP + H+ + IDP | cytosol | 2.7.1.48 | 1590_._346_._peg_._393 | -
rxn01465_c: (S)-Dihydroorotate amidohydrolase | H2O + S-Dihydroorotate <=> H+ + N-Carbamoyl-L-aspartate | cytosol | 3.5.2.3 | 1590_._346_._peg_._2804 | -
rxn00369_c: GTP:cytidine 5'-phosphotransferase | GTP + Cytidine <=> GDP + CMP + H+ | cytosol | 2.7.1.-, 2.7.1.48 | 1590_._346_._peg_._100 | -
rxn02762_c: 2',3'-Cyclic CMP 3'-nucleotidohydrolase | H2O + 2',3'-Cyclic CMP => H+ + 3'-CMP | cytosol | 3.1.4.16 | 1590_._346_._peg_._2584 | -
rxn00719_c: 5,6-Dihydrouracil:NAD+ oxidoreductase | NAD + Hydrouracil <=> NADH + H+ + Uracil | cytosol | 1.3.1.1 | 1590_._346_._peg_._521 | -
rxn00776_c: uracil hydro-lyase (adding D-ribose 5-phosphate;pseudouridine-5'-phosphate-forming) | Uracil + ribose-5-phosphate => H2O + Pseudouridine 5'-phosphate | cytosol | 3.2.-.-, 4.2.1.70 | 1590_._346_._peg_._3046 and 1590_._346_._peg_._305 and 1590_._346_._peg_._399 | -
rxn00711_c: UMP:diphosphate phospho-alpha-D-ribosyltransferase | Uracil + PRPP => PPi + H+ + UMP | cytosol | 2.4.2.9 | (1590_._346_._peg_._2806 or 1590_._346_._peg_._306) and 1590_._346_._peg_._2165 | -
rxn02522_c: 2',3'-Cyclic UMP 3'-nucleotidohydrolase | H2O + 2',3'-Cyclic UMP => H+ + 3'-UMP | cytosol | 3.1.4.16 | 1590_._346_._peg_._2584 | -
rxn00414_c: hydrogen-carbonate:L-glutamine amido-ligase (ADP-forming, carbamate-phosphorylating) | H2O + 2 ATP + L-Glutamine + H2CO3 => 2 ADP + Phosphate + L-Glutamate + 2 H+ + Carbamoylphosphate | cytosol | 6.3.5.5 | (1590_._346_._peg_._2802 or 1590_._346_._peg_._308 or 1590_._346_._peg_._746) and (1590_._346_._peg_._2803 or 1590_._346_._peg_._307 or 1590_._346_._peg_._747) | -
rxn01018_c: Carbamoyl-phosphate:L-aspartate carbamoyltransferase | L-Aspartate + Carbamoylphosphate => Phosphate + H+ + N-Carbamoyl-L-aspartate | cytosol | 2.1.3.2 | 1590_._346_._peg_._2805 | -
rxn00365_c: ATP:cytidine 5'-phosphotransferase | ATP + Cytidine <=> ADP + CMP + H+ | cytosol | 2.7.1.-, 2.7.1.213, 2.7.1.48 | 1590_._346_._peg_._100 | -
rxn01800_c: Deoxycytidine aminohydrolase | H2O + H+ + Deoxycytidine => NH3 + Deoxyuridine | cytosol | 3.5.4.14, 3.5.4.5 | 1590_._346_._peg_._137 | -
rxn01368_c: Cytidine aminohydrolase | H2O + H+ + Cytidine => NH3 + Uridine | cytosol | 3.5.4.5 | 1590_._346_._peg_._137 | -
rxn01027_c: 5,6-Dihydrothymine:NAD+ oxidoreductase | NAD + Dihydrothymine <=> NADH + H+ + Thymine | cytosol | 1.3.1.1 | 1590_._346_._peg_._521 | -
rxn00117_c: ATP:UDP phosphotransferase | ATP + UDP <=> ADP + UTP | cytosol | 2.7.4.6 | 1590_._346_._peg_._2419 | -
rxn00412_c: UTP:L-glutamine amido-ligase (ADP-forming) | H2O + ATP + L-Glutamine + UTP => ADP + Phosphate + L-Glutamate + CTP + 2 H+ | cytosol | 6.3.4.2 | 1590_._346_._peg_._720 or 1590_._346_._peg_._1167 | -
rxn00368_c: UTP:cytidine 5'-phosphotransferase | UTP + Cytidine <=> UDP + CMP + H+ | cytosol | 2.7.1.48 | 1590_._346_._peg_._100 | -